S-Adenosyl-L-Methionine Biosynthesis (SMP0449452)

Organism: Moraxella catarrhalis RH4
Category: Metabolite Pathway / Metabolic
Propagated by homology from SMP0000857

Summary
S-adenosyl-L-methionine biosynthesis(SAM) is synthesized in the cytosol of the cell from L-methionine and ATP. This reaction is catalyzed by methionine adenosyltransferase. L methione is taken up from the environment through a complex reaction coupled transport and then proceeds too synthesize the s adenosylmethionine through a adenosylmethionine synthase. S-adenosylmethionine then interacts with a hydrogen ion through an adenosylmethionine decarboxylase resulting in a carbon dioxide and a S-adenosyl 3-methioninamine. This compound interacts with a putrescine through a spermidine synthase resulting in a spermidine, a hydrogen ion and a S-methyl-5'-thioadenosine. The latter compound is degraded by interacting with a water molecule through a 5' methylthioadenosine nucleosidase resulting in an adenine and a S-methylthioribose which is then release into the environment